AGORA 1.03 Ruminococcus flavefaciens ATCC 19208: Histidine metabolism
Organism: Ruminococcus flavefaciens ATCC 19208
13 reactions and 15 genes.

1. ATP phosphoribosyltransferase (ATPPRT), EC 2.4.2.17
   ATP + 5-Phospho-alpha-D-ribose 1-diphosphate -> Diphosphate + 1-(5-Phosphoribosyl)-ATP  (cytosol)
   Genes: g.210295.CDS.1444 or (g.210295.CDS.1394 and unknown gene)

2. phosphoribosyl-ATP pyrophosphatase (PRATPP), EC 3.6.1.31
   H2O + 1-(5-Phosphoribosyl)-ATP -> H+ + Diphosphate + 1-(5-Phosphoribosyl)-AMP  (cytosol)
   Genes: (g.210295.CDS.1766 or g.210295.CDS.1469) and g.210295.CDS.1766

3. phosphoribosyl-AMP cyclohydrolase (PRAMPC), EC 3.5.4.19
   H2O + 1-(5-Phosphoribosyl)-AMP -> 1-(5-Phosphoribosyl)-5-[(5-phosphoribosylamino)methylideneamino]imidazole-4-carboxamide  (cytosol)
   Genes: (g.210295.CDS.1766 or g.210295.CDS.1469) and g.210295.CDS.1766

4. 1-(5-phosphoribosyl)-5-[(5-phosphoribosylamino)methylideneamino)imidazole-4-carboxamide isomerase (PRMICI), EC 5.3.1.16
   1-(5-Phosphoribosyl)-5-[(5-phosphoribosylamino)methylideneamino]imidazole-4-carboxamide <-> 5-[(5-phospho-1-deoxyribulos-1-ylamino)methylideneamino]-1-(5-phosphoribosyl)imidazole-4-carboxamide  (cytosol)
   Genes: g.210295.CDS.1341

5. Imidazole-glycerol-3-phosphate synthase (IG3PS), EC 2.4.2.-, 4.1.3.-, 4.3.2.
   L-glutamine + 5-[(5-phospho-1-deoxyribulos-1-ylamino)methylideneamino]-1-(5-phosphoribosyl)imidazole-4-carboxamide -> 5-Amino-1-(5-Phospho-D-ribosyl)imidazole-4-carboxamide + D-erythro-1-(Imidazol-4-yl)glycerol 3-phosphate + L-glutamate(1-) + H+  (cytosol)
   Genes: g.210295.CDS.1997 and g.210295.CDS.1808

6. imidazoleglycerol-phosphate dehydratase (IGPDH), EC 4.2.1.19
   D-erythro-1-(Imidazol-4-yl)glycerol 3-phosphate -> H2O + 3-(Imidazol-4-yl)-2-oxopropyl phosphate  (cytosol)
   Genes: g.210295.CDS.1912 or g.210295.CDS.2216

7. Histidinol-phosphate aminotransferase (EC 2.6.1.9) (HSTPTr)
   2-Oxoglutarate + L-Histidinol phosphate <-> L-glutamate(1-) + 3-(Imidazol-4-yl)-2-oxopropyl phosphate  (cytosol)
   Genes: unknown gene and g.210295.CDS.1171

8. formimidoylglutamase (FGLU), EC 3.5.3.8
   N-Formimidoyl-L-glutamate + H2O + H+ -> Formamide + L-glutamate(1-)  (cytosol)
   Genes: g.210295.CDS.650

9. histidinol-phosphatase (HISTP), EC 3.1.3.15
   H2O + L-Histidinol phosphate -> L-Histidinol + phosphate  (cytosol)
   Genes: g.210295.CDS.1816 or g.210295.CDS.2782

10. histidinol dehydrogenase (HISTD), EC 1.1.1.23
   H2O + L-Histidinol + 2 NAD+ -> 3 H+ + L-histidine + 2 NADH  (cytosol)
   Genes: g.210295.CDS.1164

11. L-histidinol:NAD+ oxidoreductase (HISTDOX)
   L-Histidinol + NAD+ <-> H+ + L-Histidinal + NADH  (cytosol)
   Genes: g.210295.CDS.1164 or g.210295.CDS.1164

12. L-histidinal:NAD+ oxidoreductase (HISTLOX)
   H2O + L-Histidinal + NAD+ -> 2 H+ + L-histidine + NADH  (cytosol)
   Genes: g.210295.CDS.1164 or g.210295.CDS.1164

13. Urocanase (URCN), EC 4.2.1.49
   H2O + Urocanate -> 4-Imidazolone-5-propanoate  (cytosol)
   Genes: g.210295.CDS.1470